Pinene, camphor and geraniol degradation - Paracoccus sp. AK26
KEGG pathway paak00907
Organism: Paracoccus sp. AK26 (Prokaryotes > Bacteria > Alphaproteobacteria > Paracoccus)
Derived from the reference map by orthology, which does not show that the pathway is active here.
Class: Metabolism > Metabolism of terpenoids and polyketides

[Reactions]
  3-Hydroxy-3-(4-methylpent-3-en-1-yl)glutaryl-CoA => 7-Methyl-3-oxo-6-octenoyl-CoA. 3-Hydroxy-3-(4-methylpent-3-en-1-yl)glutaryl-CoA <=> 7-Methyl-3-oxo-6-octenoyl-CoA + Acetate (R08090, EC 4.1.3.4). Catalysed by hydroxymethylglutaryl-CoA lyase: FIU66_17670, FIU66_05070, FIU66_08170.
  (2E)-5-Methylhexa-2,4-dienoyl-CoA => 3-Hydroxy-5-methylhex-4-enoyl-CoA. (2E)-5-Methylhexa-2,4-dienoyl-CoA + H2O <=> 3-Hydroxy-5-methylhex-4-enoyl-CoA (R08093, EC 4.2.1.17). Catalysed by 3-hydroxyacyl-CoA dehydrogenase / enoyl-CoA hydratase / 3-hydroxybutyryl-CoA epimerase: FIU66_06480.
  3-Hydroxy-5-methylhex-4-enoyl-CoA => 5-Methyl-3-oxo-4-hexenoyl-CoA. 3-Hydroxy-5-methylhex-4-enoyl-CoA + NAD+ <=> 5-Methyl-3-oxo-4-hexenoyl-CoA + NADH + H+ (R08094, EC 1.1.1.35). Catalysed by 3-hydroxyacyl-CoA dehydrogenase / enoyl-CoA hydratase / 3-hydroxybutyryl-CoA epimerase: FIU66_06480.
  cis-2-Methyl-5-isopropylhexa-2,5-dienoyl-CoA => 3-Hydroxy-2,6-dimethyl-5-methylene-heptanoyl-CoA. cis-2-Methyl-5-isopropylhexa-2,5-dienoyl-CoA + H2O <=> 3-Hydroxy-2,6-dimethyl-5-methylene-heptanoyl-CoA (R06411, EC 4.2.1.17). Catalysed by 3-hydroxyacyl-CoA dehydrogenase / enoyl-CoA hydratase / 3-hydroxybutyryl-CoA epimerase: FIU66_06480.
  trans-2-Methyl-5-isopropylhexa-2,5-dienoyl-CoA => 3-Hydroxy-2,6-dimethyl-5-methylene-heptanoyl-CoA. trans-2-Methyl-5-isopropylhexa-2,5-dienoyl-CoA + H2O <=> 3-Hydroxy-2,6-dimethyl-5-methylene-heptanoyl-CoA (R06412, EC 4.2.1.17). Catalysed by 3-hydroxyacyl-CoA dehydrogenase / enoyl-CoA hydratase / 3-hydroxybutyryl-CoA epimerase: FIU66_06480.
